EMBL GEMs Peptoniphilus senegalensis JC140 type strain JC140: Reactions with no subsystem
Organism: Peptoniphilus senegalensis JC140 type strain JC140
14 reactions and 10 genes.

reaction | equation | compartment | EC | gene rule | PMID
ALCD2yi: Alcohol dehydrogenase (ethanol, NADP) | Acetaldehyde + H+ + NADPH -> Ethanol + NADP+ | cytosol | 1.1.1.71 | WP_019107928.1 | -
ECOAH5_2: 3 hydroxyacyl CoA dehydratase  3 hydroxydodecanoyl CoA | (S)-3-Hydroxydodecanoyl-CoA <-> H2O + Trans Dodec 2 enoyl CoA | cytosol | - | - | -
GRXR: Glutaredoxin reductase | Glutaredoxin (oxidized) + 2 Reduced glutathione -> Glutaredoxin (reduced) + Oxidized glutathione | cytosol | 1.8.4.2 | WP_019107875.1 or WP_019108326.1 | -
SCYSSL_1: SCYSSL | 2 Reduced glutathione + S-Sulfo-L-cysteine <-> L-Cysteine + Oxidized glutathione + H+ + Sulfite | cytosol | - | - | -
CYSLY3: Cysteine lyase (nadph) | L-Cysteine + H+ + NADPH -> L-Alanine + Hydrogen sulfide + NADP+ | cytosol | - | WP_019108176.1 | -
Growth: Biomass reaction | 0.000215957 10-Formyltetrahydrofolate + 0.497466 L-Alanine + 0.000215957 S-Adenosyl-L-methionine + 0.286451 L-Arginine + 0.233442 L-Asparagine + 0.233442 L-Aspartate + 52.4155 ATP + 0.00504062 Calcium + 0.00504062 Chloride + 0.000557809 CoA + 9.68419e-05 Co2+ + 0.129292 CTP + 0.000686609 Cu2+ + 0.0886878 L-Cysteine + 0.0253397 DATP + 0.0261638 DCTP + 0.0261638 DGTP + 0.0253397 DTTP + 0.000215957 FAD + 0.00650293 Fe2+ + 0.00756142 Fe3+ + 0.254849 L-Glutamine + 0.254849 L-Glutamate + 0.59329 Glycine + 0.208303 GTP + 47.0666 H2O + 0.0917461 L-Histidine + 0.281354 L-Isoleucine + 0.189029 Potassium + 0.436303 L-Leucine + 0.332324 L-Lysine + 0.148832 L-Methionine + 0.00840103 Magnesium + 0.000215957 5,10-Methylenetetrahydrofolate + 0.000669178 Mn2+ + 9.68419e-05 Menaquinol 8 + 0.00177318 NAD+ + 0.000432883 NADP+ + 0.179414 L-Phenylalanine + 0.214074 L-Proline + 0.000215957 Pyridoxal 5'-phosphate + 0.000215957 Riboflavin + 0.208977 L-Serine + 0.004201 Sulfate + 0.000215957 5,6,7,8-Tetrahydrofolate + 0.000215957 Thiamine diphosphate + 0.245675 L-Threonine + 0.0550478 L-Tryptophan + 0.133541 L-Tyrosine + 0.0968419 Undecaprenyl-diphospho-N-acetylmuramoyl-(N-acetylglucosamine)-L-ala-D-glu-meso-2,6-diaminopimeloyl-D-ala-D-ala + 0.139553 UTP + 0.409798 L-Valine + 0.000330231 Zinc -> 52.2462 ADP + 52.2462 H+ + 52.242 Phosphate + 0.749462 Diphosphate | cytosol | - | - | -
HACD1_2: 3 hydroxyacyl CoA dehydrogenase  acetoacetyl CoA | Acetoacetyl-CoA + H+ + NADH <-> NAD+ + S 3 Hydroxybutyryl CoA | cytosol | - | WP_026088837.1 | -
ECOAH1_2: 3 hydroxyacyl CoA dehydratase  3 hydroxybutanoyl CoA | S 3 Hydroxybutyryl CoA <-> Crotonoyl-CoA + H2O | cytosol | - | - | -
ICH: IMP cyclohydrolase | 5-Formamido-1-(5-phospho-D-ribosyl)imidazole-4-carboxamide -> H2O + IMP | cytosol | 3.5.4.10 | WP_019107431.1 | -
KAT6: 3-ketoacyl-CoA thiolase | 3-Oxotetradecanoyl-CoA + CoA -> Acetyl-CoA + Dodecanoyl-CoA (n-C12:0CoA) | cytosol | 2.3.1.9 | - | -
POR_2: Pyruvate synthase | CoA + Pyruvate + Ferredoxin (oxidized form 4:2) <-> Acetyl-CoA + CO2 + H+ + Ferredoxin (reduced form 4:2) | cytosol | - | WP_019107093.1 | -
FRNDPR2r_1: Ferredoxin : nadp reductase | H+ + NADH + 2 NADP+ + Ferredoxin (reduced form 4:2) -> NAD+ + 2 NADPH + Ferredoxin (oxidized form 4:2) | cytosol | - | WP_019108444.1 | -
PGK_1: Phosphoglycerate kinase | 3-Phospho-D-glyceroyl phosphate + ADP <-> 3-Phospho-D-glycerate + ATP | cytosol | - | WP_019107559.1 | -
PGM_1: Phosphoglycerate mutase | 3-Phospho-D-glycerate <-> D-Glycerate 2-phosphate | cytosol | 5.4.2.12 | WP_019107557.1 | -

Genes: WP_019107928.1, WP_019108176.1, WP_019108444.1, WP_019107875.1, WP_019108326.1, WP_026088837.1, WP_019107431.1, WP_019107559.1, WP_019107557.1, WP_019107093.1